# RNA polymerase - Psychrobacter sp. P11G5
KEGG pathway psyg03020
Organism: Psychrobacter sp. P11G5 (Prokaryotes > Bacteria > other Gammaproteobacteria > Psychrobacter)
Derived from the reference map by orthology, which does not show that the pathway is active here.
Class: Genetic Information Processing > Transcription

Genes:
* rpoB (AK825_12425): DNA-directed RNA polymerase subunit beta [K03043; EC 2.7.7.6]
* AK825_12420: DNA-directed RNA polymerase subunit beta' [K03046; EC 2.7.7.6]
* AK825_02985: DNA-directed RNA polymerase subunit alpha [K03040; EC 2.7.7.6]
* AK825_11460: DNA-directed RNA polymerase subunit omega [K03060; EC 2.7.7.6]
